One subsystem of SRR9221937.asm1 (Gibbons-Lab/2021_microbiome_course_data), a genome-scale metabolic model of an organism or community that the file does not name: 3 reactions and 4 genes.
The model file names no subsystems; reactions are grouped by the subsystem or pathway that their identifiers have in BiGG, VMH, KEGG or MetaCyc, so a group may be only a fragment of its pathway.

1. 3-oxoadipate CoA-transferase, EC 2.8.3.6
   3-Oxoadipate + Succinyl-CoA => 3-Oxoadipyl-CoA + Succinate  (cytosol)
   Genes: k141_167_18 and k141_167_19

2. Benzoate 1,2-dioxygenase, EC 1.14.12.10
   Benzoate + H+ + NADH + O2 => Cis-1,2-Dihydroxycyclohexa-3,5-diene-1-carboxylate + NAD+  (cytosol)
   Genes: k141_153_5

3. 1,2-dihydrodihydroxybenzoate dehydrogenase, EC 1.3.1.25
   Cis-1,2-Dihydroxycyclohexa-3,5-diene-1-carboxylate + NAD+ => Catechol + CO2 + NADH  (cytosol)
   Genes: k141_98_6

Genes: k141_167_18, k141_167_19, k141_153_5, k141_98_6

Subsystem: Aromatic Compounds Degradation, B Ketoadipate pathway